One subsystem of Model Exported from COBRA Toolbox (emilpaulitz/PCM), a genome-scale metabolic model of an organism or community that the file does not name: 8 reactions and 4 genes.

reaction | equation | compartment | EC | gene rule | PMID
prephenate hydro-lyase (decarboxylating; phenylpyruvate-forming) | H+, proton + Prephenate + 64.8142 prot_G00275 → H2O, water + Phenylpyruvate + CO2, carbon dioxide | chloroplast | 4.2.1.91, 4.2.1.51 | ATws_4_1G17180 | -
prephenate hydro-lyase (decarboxylating; phenylpyruvate-forming) (reversible) | H2O, water + Phenylpyruvate + CO2, carbon dioxide + 1.70005 prot_G00275 → H+, proton + Prephenate | chloroplast | 4.2.1.91, 4.2.1.51 | ATws_4_1G17180 | -
prephenate hydro-lyase (decarboxylating; phenylpyruvate-forming) | H+, proton + Prephenate + 66.7569 prot_G00493 → H2O, water + Phenylpyruvate + CO2, carbon dioxide | chloroplast | 4.2.1.91, 4.2.1.51 | ATws_4_2G26950 | -
prephenate hydro-lyase (decarboxylating; phenylpyruvate-forming) (reversible) | H2O, water + Phenylpyruvate + CO2, carbon dioxide + 1.751 prot_G00493 → H+, proton + Prephenate | chloroplast | 4.2.1.91, 4.2.1.51 | ATws_4_2G26950 | -
prephenate hydro-lyase (decarboxylating; phenylpyruvate-forming) | H+, proton + Prephenate + 61.1372 prot_G00806 → H2O, water + Phenylpyruvate + CO2, carbon dioxide | chloroplast | 4.2.1.91, 4.2.1.51 | ATws_4_3G16930 | -
prephenate hydro-lyase (decarboxylating; phenylpyruvate-forming) (reversible) | H2O, water + Phenylpyruvate + CO2, carbon dioxide + 1.6036 prot_G00806 → H+, proton + Prephenate | chloroplast | 4.2.1.91, 4.2.1.51 | ATws_4_3G16930 | -
prephenate hydro-lyase (decarboxylating; phenylpyruvate-forming) | H+, proton + Prephenate + 66.3941 prot_G01401 → H2O, water + Phenylpyruvate + CO2, carbon dioxide | chloroplast | 4.2.1.91, 4.2.1.51 | ATws_4_5G29310 | -
prephenate hydro-lyase (decarboxylating; phenylpyruvate-forming) (reversible) | H2O, water + Phenylpyruvate + CO2, carbon dioxide + 1.74148 prot_G01401 → H+, proton + Prephenate | chloroplast | 4.2.1.91, 4.2.1.51 | ATws_4_5G29310 | -

Subsystem: MetaCyc:L-phenylalanine biosynthesis III (cytosolic, plants)